# Microbial metabolism in diverse environments - Rhizobium grahamii (part 1 of 2)
KEGG pathway rgr01120
Organism: Rhizobium grahamii (Prokaryotes > Bacteria > Alphaproteobacteria > Rhizobium)
Projected from a reference pathway through KEGG orthologs, so not all of it need apply to this organism.
Class: Pathway map

[Pentose phosphate pathway (Pentose phosphate cycle) (module M00004, complete in this genome)]
(1) beta-D-Glucose 6-phosphate <=> D-Glucono-1,5-lactone 6-phosphate. beta-D-Glucose 6-phosphate + NADP+ <=> D-Glucono-1,5-lactone 6-phosphate + NADPH + H+ (R02736, EC 1.1.1.363, 1.1.1.49). Catalysed by glucose-6-phosphate 1-dehydrogenase: zwf (FZ934_00775), FZ934_02605. Alternatively: beta-D-Glucose 6-phosphate + NAD+ <=> D-Glucono-1,5-lactone 6-phosphate + NADH + H+ (R10907, EC 1.1.1.363). Catalysed by glucose-6-phosphate 1-dehydrogenase: zwf, FZ934_02605.
(2) D-Glucono-1,5-lactone 6-phosphate <=> 6-Phospho-D-gluconate. D-Glucono-1,5-lactone 6-phosphate + H2O <=> 6-Phospho-D-gluconate (R02035, EC 3.1.1.31). Catalysed by 6-phosphogluconolactonase: pgl (FZ934_00770); 6-phosphogluconolactonase: FZ934_08525.
(3) 6-Phospho-D-gluconate <=> D-Ribulose 5-phosphate. 6-Phospho-D-gluconate + NADP+ <=> D-Ribulose 5-phosphate + CO2 + NADPH + H+ (R01528, EC 1.1.1.44). Catalysed by 6-phosphogluconate dehydrogenase: gndA (FZ934_08080), gnd (FZ934_12980). Alternatively: 6-Phospho-D-gluconate + NAD+ <=> D-Ribulose 5-phosphate + CO2 + NADH + H+ (R10221, EC 1.1.1.343). Catalysed by 6-phosphogluconate dehydrogenase: gndA, gnd.
(4) D-Ribulose 5-phosphate <=> D-Xylulose 5-phosphate (R01529, EC 5.1.3.1). Catalysed by ribulose-phosphate 3-epimerase: FZ934_07145.
(5) From the product of step 3: D-Ribulose 5-phosphate <=> D-Ribose 5-phosphate. D-Ribose 5-phosphate <=> D-Ribulose 5-phosphate (R01056, EC 5.3.1.6). Catalysed by ribose 5-phosphate isomerase A: rpiA (FZ934_06880).
(6) D-Ribose 5-phosphate + D-Xylulose 5-phosphate <=> Sedoheptulose 7-phosphate + D-Glyceraldehyde 3-phosphate. Sedoheptulose 7-phosphate + D-Glyceraldehyde 3-phosphate <=> D-Ribose 5-phosphate + D-Xylulose 5-phosphate (R01641, EC 2.2.1.1). Catalysed by transketolase: tkt (FZ934_13010), FZ934_26425, FZ934_26430.
(7) Sedoheptulose 7-phosphate + D-Glyceraldehyde 3-phosphate <=> D-Erythrose 4-phosphate + D-Fructose 6-phosphate (R08575, EC 2.2.1.2). Catalysed by transaldolase: tal (FZ934_14155).
(8) D-Erythrose 4-phosphate + D-Xylulose 5-phosphate <=> D-Fructose 6-phosphate + D-Glyceraldehyde 3-phosphate. D-Fructose 6-phosphate + D-Glyceraldehyde 3-phosphate <=> D-Erythrose 4-phosphate + D-Xylulose 5-phosphate (R01067, EC 2.2.1.1). Catalysed by transketolase: tkt, FZ934_26425, FZ934_26430.
(9) D-Fructose 6-phosphate <=> alpha-D-Glucose 6-phosphate. alpha-D-Glucose 6-phosphate <=> D-Fructose 6-phosphate (R13199, EC 5.3.1.9). Catalysed by glucose-6-phosphate isomerase: FZ934_18795.
(10) alpha-D-Glucose 6-phosphate <=> beta-D-Glucose 6-phosphate (R02739, EC 5.3.1.9). Catalysed by glucose-6-phosphate isomerase: FZ934_18795.

[Denitrification, nitrate => nitrogen (module M00529, complete in this genome)]
(1) Nitrate <=> Nitrite. Nitrite + Acceptor + H2O <=> Nitrate + Reduced acceptor (R00798, EC 1.7.99.-). Catalysed by assimilatory nitrate reductase catalytic subunit: FZ934_24650; nitrate reductase (cytochrome): napA (FZ934_20460); nitrate reductase (cytochrome), electron transfer subunit: FZ934_20455.
Alternative to step 1: Nitrate => Nitrite. 2 Ferrocytochrome + Nitrate <=> 2 Ferricytochrome + Nitrite + H2O (R03071, EC 1.9.6.1). Catalysed by nitrate reductase (cytochrome): napA.
(2) Nitrite <=> Nitric oxide. Nitric oxide + H2O + Ferricytochrome c <=> Nitrite + Ferrocytochrome c + H+ (R00783, EC 1.7.2.1). Catalysed by nitrite reductase (NO-forming): nirK (FZ934_20315). Alternatively: Nitric oxide + H2O + Oxidized azurin <=> Nitrite + Reduced azurin + H+ (R00785, EC 1.7.2.1). Catalysed by nitrite reductase (NO-forming): nirK.
(3) Nitric oxide <=> Nitrous oxide. 2 Nitric oxide + 2 Ferrocytochrome c + 2 H+ <=> Nitrous oxide + 2 Ferricytochrome c + H2O (R00294, EC 1.7.2.5). Catalysed by nitric oxide reductase subunit C: FZ934_20425; nitric oxide reductase subunit B: FZ934_20430.
(4) Nitrous oxide <=> Nitrogen. Nitrogen + 2 Ferricytochrome c + H2O <=> Nitrous oxide + 2 Ferrocytochrome c + 2 H+ (R02804, EC 1.7.2.4). Catalysed by nitrous-oxide reductase: FZ934_20680.

[Entner-Doudoroff pathway, glucose-6P => glyceraldehyde-3P + pyruvate (module M00008, complete in this genome)]
(1) beta-D-Glucose 6-phosphate <=> D-Glucono-1,5-lactone 6-phosphate. Reaction R02736 (zwf, FZ934_02605), as in step 1 of module M00004.
(2) D-Glucono-1,5-lactone 6-phosphate <=> 6-Phospho-D-gluconate. Reaction R02035 (pgl, FZ934_08525), as in step 2 of module M00004.
(3) 6-Phospho-D-gluconate <=> 2-Dehydro-3-deoxy-6-phospho-D-gluconate. 6-Phospho-D-gluconate <=> 2-Dehydro-3-deoxy-6-phospho-D-gluconate + H2O (R02036, EC 4.2.1.12). Catalysed by phosphogluconate dehydratase: edd (FZ934_00765).
(4) 2-Dehydro-3-deoxy-6-phospho-D-gluconate <=> D-Glyceraldehyde 3-phosphate + Pyruvate (R05605, EC 4.1.2.14). Catalysed by 2-dehydro-3-deoxyphosphogluconate aldolase / (4S)-4-hydroxy-2-oxoglutarate aldolase: FZ934_13915.

[Assimilatory nitrate reduction, nitrate => ammonia (module M00531, complete in this genome)]
(1) Nitrate <=> Nitrite. Reaction R00798 (FZ934_24650, napA, FZ934_20455), as in step 1 of module M00529.
(2) Nitrite <=> Ammonia. Ammonia + 3 NAD+ + 2 H2O <=> Nitrite + 3 NADH + 3 H+ (R00787, EC 1.7.1.4). Catalysed by nitrite reductase [NAD(P)H] small subunit: nirD (FZ934_24655); nitrite reductase [NAD(P)H] large subunit: FZ934_24660. Alternatively: Ammonia + 3 NADP+ + 2 H2O <=> Nitrite + 3 NADPH + 3 H+ (R00789, EC 1.7.1.4). Catalysed by nitrite reductase [NAD(P)H] small subunit: nirD; nitrite reductase [NAD(P)H] large subunit: FZ934_24660.

[Phosphate acetyltransferase-acetate kinase pathway, acetyl-CoA => acetate (module M00579, complete in this genome)]
(1) Acetyl-CoA <=> Acetyl phosphate. Acetyl-CoA + Orthophosphate <=> CoA + Acetyl phosphate (R00230, EC 2.3.1.8). Catalysed by phosphate acetyltransferase: FZ934_21865.
(2) Acetyl phosphate <=> Acetate. ATP + Acetate <=> ADP + Acetyl phosphate (R00315, EC 2.7.2.1). Catalysed by acetate kinase: FZ934_08670, FZ934_12200, FZ934_21870.

[CAM (Crassulacean acid metabolism), light (module M00169, complete in this genome)]
(1) (S)-Malate <=> Pyruvate + CO2. (S)-Malate + NADP+ <=> Pyruvate + CO2 + NADPH + H+ (R00216, EC 1.1.1.40). Catalysed by malate dehydrogenase (oxaloacetate-decarboxylating)(NADP+): FZ934_06815, FZ934_18480.
(2) Pyruvate <=> Phosphoenolpyruvate. ATP + Pyruvate + Orthophosphate <=> AMP + Phosphoenolpyruvate + Diphosphate (R00206, EC 2.7.9.1). Catalysed by pyruvate, orthophosphate dikinase: FZ934_02090.

[Reductive pentose phosphate cycle (Calvin cycle) (module M00165, partly present)]
(1) CO2 + D-Ribulose 1,5-bisphosphate <=> 3-Phospho-D-glycerate. Reaction R00024. No gene is listed for this step.
(2) 3-Phospho-D-glycerate <=> 3-Phospho-D-glyceroyl phosphate. ATP + 3-Phospho-D-glycerate <=> ADP + 3-Phospho-D-glyceroyl phosphate (R01512, EC 2.7.2.3). Catalysed by phosphoglycerate kinase: FZ934_13030.
(3) 3-Phospho-D-glyceroyl phosphate <=> D-Glyceraldehyde 3-phosphate. D-Glyceraldehyde 3-phosphate + Orthophosphate + NAD+ <=> 3-Phospho-D-glyceroyl phosphate + NADH + H+ (R01061, EC 1.2.1.12). Catalysed by glyceraldehyde 3-phosphate dehydrogenase (phosphorylating): gap (FZ934_13015), FZ934_27115.
(4) D-Glyceraldehyde 3-phosphate <=> Glycerone phosphate (R01015, EC 5.3.1.1). Catalysed by triosephosphate isomerase (TIM): FZ934_06525.
(5) D-Glyceraldehyde 3-phosphate + Glycerone phosphate <=> D-Fructose 1,6-bisphosphate. D-Fructose 1,6-bisphosphate <=> Glycerone phosphate + D-Glyceraldehyde 3-phosphate (R01068, EC 4.1.2.13). Catalysed by fructose-bisphosphate aldolase, class I: FZ934_13035.
(6) D-Fructose 1,6-bisphosphate <=> D-Fructose 6-phosphate. Reaction R00762. No gene is listed for this step.
(7) D-Fructose 6-phosphate + D-Glyceraldehyde 3-phosphate <=> D-Erythrose 4-phosphate + D-Xylulose 5-phosphate. Reaction R01067 (tkt, FZ934_26425, FZ934_26430), as in step 8 of module M00004.
(8) D-Erythrose 4-phosphate + Glycerone phosphate <=> Sedoheptulose 1,7-bisphosphate. Sedoheptulose 1,7-bisphosphate <=> Glycerone phosphate + D-Erythrose 4-phosphate (R01829, EC 4.1.2.13). Catalysed by fructose-bisphosphate aldolase, class I: FZ934_13035.
(9) From the product of step 7: D-Erythrose 4-phosphate + D-Fructose 6-phosphate <=> Sedoheptulose 7-phosphate + D-Glyceraldehyde 3-phosphate. Reaction R08575 (tal), as in step 7 of module M00004.
(10) From the product of step 8: Sedoheptulose 1,7-bisphosphate <=> Sedoheptulose 7-phosphate. Reaction R01845. No gene is listed for this step.
(11) Sedoheptulose 7-phosphate + D-Glyceraldehyde 3-phosphate <=> D-Ribose 5-phosphate + D-Xylulose 5-phosphate. Reaction R01641 (tkt, FZ934_26425, FZ934_26430), as in step 6 of module M00004.
(12) D-Ribose 5-phosphate <=> D-Ribulose 5-phosphate. Reaction R01056 (rpiA), as in step 5 of module M00004.
(13) From the product of step 11: D-Xylulose 5-phosphate <=> D-Ribulose 5-phosphate. Reaction R01529 (FZ934_07145), as in step 4 of module M00004.
(14) D-Ribulose 5-phosphate <=> D-Ribulose 1,5-bisphosphate. Reaction R01523. No gene is listed for this step.

[Reductive citrate cycle (Arnon-Buchanan cycle) (module M00173, partly present)]
(1) Acetyl-CoA <=> Pyruvate. Reaction R01196 or R10866. No gene is listed for this step.
(2) Pyruvate <=> Phosphoenolpyruvate. Reaction R00206 (FZ934_02090), as in step 2 of module M00169.
(3) Phosphoenolpyruvate <=> Oxaloacetate. Reaction R00345. No gene is listed for this step.
Alternative to steps 2-3: Pyruvate <=> Oxaloacetate. ATP + Pyruvate + HCO3- <=> ADP + Orthophosphate + Oxaloacetate (R00344, EC 6.4.1.1). Catalysed by pyruvate carboxylase: pyc (FZ934_15920), pyc (FZ934_24985).
(4) Oxaloacetate <=> (S)-Malate. (S)-Malate + NAD+ <=> Oxaloacetate + NADH + H+ (R00342, EC 1.1.1.37). Catalysed by malate dehydrogenase: mdh (FZ934_15125).
(5) (S)-Malate <=> Fumarate. (S)-Malate <=> Fumarate + H2O (R01082, EC 4.2.1.2). Catalysed by fumarate hydratase, class I: FZ934_07515; fumarate hydratase, class II: fumC (FZ934_07510).
(6) Fumarate <=> Succinate. Quinone + Succinate <=> Hydroquinone + Fumarate (R02164, EC 1.3.5.1). Catalysed by succinate dehydrogenase flavoprotein subunit: FZ934_15150; succinate dehydrogenase iron-sulfur subunit: FZ934_15140; succinate dehydrogenase cytochrome b subunit: sdhC (FZ934_15160); succinate dehydrogenase membrane anchor subunit: sdhD (FZ934_15155).
(7) Succinate <=> Succinyl-CoA. ATP + Succinate + CoA <=> ADP + Orthophosphate + Succinyl-CoA (R00405, EC 6.2.1.5). Catalysed by succinyl-CoA synthetase alpha subunit: sucD (FZ934_15115); succinyl-CoA synthetase beta subunit: sucC (FZ934_15120).
(8) Succinyl-CoA <=> 2-Oxoglutarate. Reaction R01197. No gene is listed for this step.
(9) 2-Oxoglutarate <=> Isocitrate. Isocitrate + NADP+ <=> 2-Oxoglutarate + CO2 + NADPH + H+ (R00267, EC 1.1.1.42). Catalysed by isocitrate dehydrogenase: FZ934_07305.
(10) Isocitrate <=> cis-Aconitate. Isocitrate <=> cis-Aconitate + H2O (R01900, EC 4.2.1.3). Catalysed by aconitate hydratase 2 / 2-methylisocitrate dehydratase: FZ934_22290; aconitate hydratase A / 2-methylisocitrate dehydratase: acnA (FZ934_15390).
(11) cis-Aconitate <=> Citrate. Citrate <=> cis-Aconitate + H2O (R01325, EC 4.2.1.3). Catalysed by aconitate hydratase 2 / 2-methylisocitrate dehydratase: FZ934_22290; aconitate hydratase A / 2-methylisocitrate dehydratase: acnA.
(12) Citrate <=> (3S)-Citryl-CoA. Reaction R01322. No gene is listed for this step.
(13) (3S)-Citryl-CoA <=> Oxaloacetate + Acetyl-CoA. Reaction R00354. No gene is listed for this step.

[Phenylacetate degradation, phenylaxetate => acetyl-CoA/succinyl-CoA (module M00878, partly present)]
(1) Phenylacetic acid <=> Phenylacetyl-CoA. ATP + Phenylacetic acid + CoA <=> AMP + Diphosphate + Phenylacetyl-CoA (R02539, EC 6.2.1.30). Catalysed by phenylacetate-CoA ligase: paaF (FZ934_27320).
(2) Phenylacetyl-CoA <=> 2-(1,2-Epoxy-1,2-dihydrophenyl)acetyl-CoA. Phenylacetyl-CoA + Oxygen + NADPH + H+ <=> 2-(1,2-Epoxy-1,2-dihydrophenyl)acetyl-CoA + H2O + NADP+ (R09838, EC 1.14.13.149). Catalysed by ring-1,2-phenylacetyl-CoA epoxidase subunit PaaA: FZ934_27300; ring-1,2-phenylacetyl-CoA epoxidase subunit PaaC: paaC (FZ934_27285); ring-1,2-phenylacetyl-CoA epoxidase subunit PaaD: paaJ (FZ934_27290); ring-1,2-phenylacetyl-CoA epoxidase subunit PaaE: paaK (FZ934_27295).
(3) 2-(1,2-Epoxy-1,2-dihydrophenyl)acetyl-CoA <=> 2-Oxepin-2(3H)-ylideneacetyl-CoA (R09837, EC 5.3.3.18). Catalysed by 2-(1,2-epoxy-1,2-dihydrophenyl)acetyl-CoA isomerase: paaB (FZ934_27330).
(4) 2-Oxepin-2(3H)-ylideneacetyl-CoA <=> 3-Oxo-5,6-dehydrosuberyl-CoA semialdehyde. 2-Oxepin-2(3H)-ylideneacetyl-CoA + H2O <=> 3-Oxo-5,6-dehydrosuberyl-CoA semialdehyde (R09836, EC 3.3.2.12). Catalysed by oxepin-CoA hydrolase / 3-oxo-5,6-dehydrosuberyl-CoA semialdehyde dehydrogenase: paaZ (FZ934_27305).
(5) 3-Oxo-5,6-dehydrosuberyl-CoA semialdehyde <=> 3-Oxo-5,6-dehydrosuberyl-CoA. 3-Oxo-5,6-dehydrosuberyl-CoA semialdehyde + NADP+ + H2O <=> 3-Oxo-5,6-dehydrosuberyl-CoA + NADPH + H+ (R09820, EC 1.2.1.91). Catalysed by oxepin-CoA hydrolase / 3-oxo-5,6-dehydrosuberyl-CoA semialdehyde dehydrogenase: paaZ.
(6) 3-Oxo-5,6-dehydrosuberyl-CoA <=> 5-Carboxy-2-pentenoyl-CoA. 3-Oxo-5,6-dehydrosuberyl-CoA + CoA <=> 5-Carboxy-2-pentenoyl-CoA + Acetyl-CoA (R09839, EC 2.3.1.223). Catalysed by 2-(1,2-epoxy-1,2-dihydrophenyl)acetyl-CoA isomerase: paaB.
(7) 5-Carboxy-2-pentenoyl-CoA <=> (3S)-3-Hydroxyadipyl-CoA. 5-Carboxy-2-pentenoyl-CoA + H2O <=> (3S)-3-Hydroxyadipyl-CoA (R06942, EC 4.2.1.17). Catalysed by enoyl-CoA hydratase: FZ934_18280; 3-hydroxyacyl-CoA dehydrogenase / enoyl-CoA hydratase / 3-hydroxybutyryl-CoA epimerase: FZ934_00200.
(8) (3S)-3-Hydroxyadipyl-CoA <=> 3-Oxoadipyl-CoA. (3S)-3-Hydroxyadipyl-CoA + NAD+ <=> 3-Oxoadipyl-CoA + NADH + H+ (R06941, EC 1.1.1.157, 1.1.1.35). Catalysed by 3-hydroxybutyryl-CoA dehydrogenase: FZ934_14875; 3-hydroxyacyl-CoA dehydrogenase / enoyl-CoA hydratase / 3-hydroxybutyryl-CoA epimerase: FZ934_00200.
(9) 3-Oxoadipyl-CoA <=> Succinyl-CoA. Succinyl-CoA + Acetyl-CoA <=> CoA + 3-Oxoadipyl-CoA (R00829, EC 2.3.1.174). Catalysed by 3-oxoadipyl-CoA thiolase: pcaF (FZ934_25475), pcaF (FZ934_27270).

[Galacturonate degradation, bacteria, galacturonate => pyruvate + glyceraldehyde-3P (module M00631, partly present)]
(1) D-Galacturonate <=> D-Tagaturonate (R01983, EC 5.3.1.12). Catalysed by glucuronate isomerase: uxaC (FZ934_17025).
(2) D-Tagaturonate <=> D-Altronate. Reaction R02555. No gene is listed for this step.
(3) D-Altronate <=> 2-Dehydro-3-deoxy-D-gluconate. Reaction R01540. No gene is listed for this step.
(4) 2-Dehydro-3-deoxy-D-gluconate <=> 2-Dehydro-3-deoxy-6-phospho-D-gluconate. ATP + 2-Dehydro-3-deoxy-D-gluconate <=> ADP + 2-Dehydro-3-deoxy-6-phospho-D-gluconate (R01541, EC 2.7.1.45). Catalysed by 2-dehydro-3-deoxygluconokinase: FZ934_10665.
(5) 2-Dehydro-3-deoxy-6-phospho-D-gluconate <=> Pyruvate + D-Glyceraldehyde 3-phosphate. Reaction R05605 (FZ934_13915), as in step 4 of module M00008.

[Further reactions]
Acetyl-CoA <=> Malonyl-CoA. ATP + Acetyl-CoA + HCO3- <=> ADP + Orthophosphate + Malonyl-CoA (R00742, EC 6.4.1.2). Catalysed by acetyl-CoA carboxylase, biotin carboxylase subunit: accC (FZ934_05220); acetyl-CoA carboxylase carboxyl transferase subunit alpha: FZ934_14555; acetyl-CoA carboxylase carboxyl transferase subunit beta: FZ934_16485; acetyl-CoA carboxylase biotin carboxyl carrier protein: FZ934_05225; acetyl-CoA/propionyl-CoA/long-chain acyl-CoA carboxylase, biotin carboxylase, biotin carboxyl carrier protein: FZ934_19180, FZ934_27840.
3-Hydroxypropionyl-CoA <=> Propenoyl-CoA. 3-Hydroxypropionyl-CoA <=> Propenoyl-CoA + H2O (R03045, EC 4.2.1.17). Catalysed by enoyl-CoA hydratase: FZ934_18280; 3-hydroxyacyl-CoA dehydrogenase / enoyl-CoA hydratase / 3-hydroxybutyryl-CoA epimerase: FZ934_00200.
Propanoyl-CoA <=> (S)-Methylmalonyl-CoA. ATP + Propanoyl-CoA + HCO3- <=> ADP + Orthophosphate + (S)-Methylmalonyl-CoA (R01859, EC 6.4.1.3). Catalysed by propionyl-CoA carboxylase alpha subunit: FZ934_06915; propionyl-CoA carboxylase beta subunit: FZ934_06950; acetyl-CoA/propionyl-CoA/long-chain acyl-CoA carboxylase, biotin carboxylase, biotin carboxyl carrier protein: FZ934_19180, FZ934_27840.
(S)-Methylmalonyl-CoA <=> (R)-Methylmalonyl-CoA. (R)-Methylmalonyl-CoA <=> (S)-Methylmalonyl-CoA (R02765, EC 5.1.99.1). Catalysed by methylmalonyl-CoA/ethylmalonyl-CoA epimerase: mce (FZ934_05000).
(R)-Methylmalonyl-CoA <=> Succinyl-CoA (R00833, EC 5.4.99.2). Catalysed by methylmalonyl-CoA mutase: scpA (FZ934_20060).
Crotonoyl-CoA <=> (S)-3-Hydroxybutanoyl-CoA. (S)-3-Hydroxybutanoyl-CoA <=> Crotonoyl-CoA + H2O (R03026, EC 4.2.1.17). Catalysed by enoyl-CoA hydratase: FZ934_18280; 3-hydroxyacyl-CoA dehydrogenase / enoyl-CoA hydratase / 3-hydroxybutyryl-CoA epimerase: FZ934_00200.
(S)-3-Hydroxybutanoyl-CoA <=> Acetoacetyl-CoA. (S)-3-Hydroxybutanoyl-CoA + NAD+ <=> Acetoacetyl-CoA + NADH + H+ (R01975, EC 1.1.1.35). Catalysed by 3-hydroxyacyl-CoA dehydrogenase / enoyl-CoA hydratase / 3-hydroxybutyryl-CoA epimerase: FZ934_00200; 3-hydroxyacyl-CoA dehydrogenase: FZ934_04265, FZ934_27340.
Acetoacetyl-CoA <=> Acetyl-CoA. 2 Acetyl-CoA <=> CoA + Acetoacetyl-CoA (R00238, EC 2.3.1.9). Catalysed by acetyl-CoA C-acetyltransferase: FZ934_00190, FZ934_15805, FZ934_27385.
Catechol <=> 2-Hydroxymuconate semialdehyde. Catechol + Oxygen <=> 2-Hydroxymuconate semialdehyde (R00816, EC 1.13.11.2). Catalysed by catechol 2,3-dioxygenase: FZ934_02810.
2-Hydroxymuconate <=> gamma-Oxalocrotonate (R03966, EC 5.3.2.6). Catalysed by 4-oxalocrotonate tautomerase: FZ934_11965.
4-Methylcatechol <=> 2-Hydroxy-5-methyl-cis,cis-muconic semialdehyde. 4-Methylcatechol + Oxygen <=> 2-Hydroxy-5-methyl-cis,cis-muconic semialdehyde (R05295, EC 1.13.11.2). Catalysed by catechol 2,3-dioxygenase: FZ934_02810.
2-Hydroxy-5-methyl-cis,cis-muconate <=> 2-Oxo-5-methyl-cis-muconate (R05389, EC 5.3.2.6). Catalysed by 4-oxalocrotonate tautomerase: FZ934_11965.
Acetoacetyl-CoA <=> (R)-3-Hydroxybutanoyl-CoA. (R)-3-Hydroxybutanoyl-CoA + NADP+ <=> Acetoacetyl-CoA + NADPH + H+ (R01977, EC 1.1.1.36). Catalysed by acetoacetyl-CoA reductase: FZ934_15810.
(2S)-Ethylmalonyl-CoA <=> (2R)-Ethylmalonyl-CoA (R09979, EC 5.1.99.1). Catalysed by methylmalonyl-CoA/ethylmalonyl-CoA epimerase: mce.
Oxaloacetate + Acetyl-CoA <=> Citrate. Citrate + CoA <=> Acetyl-CoA + H2O + Oxaloacetate (R00351, EC 2.3.3.1). Catalysed by citrate synthase: gltA (FZ934_06040), FZ934_06550.
Isocitrate <=> Oxalosuccinate. Isocitrate + NADP+ <=> Oxalosuccinate + NADPH + H+ (R01899, EC 1.1.1.42). Catalysed by isocitrate dehydrogenase: FZ934_07305.
Oxalosuccinate <=> 2-Oxoglutarate. Oxalosuccinate <=> 2-Oxoglutarate + CO2 (R00268, EC 1.1.1.42). Catalysed by isocitrate dehydrogenase: FZ934_07305.
2-Oxoglutarate <=> L-Glutamate. L-Glutamate + NADP+ + H2O <=> 2-Oxoglutarate + Ammonia + NADPH + H+ (R00248, EC 1.4.1.13). Catalysed by glutamate synthase (NADPH) large chain: gltB (FZ934_13460); glutamate synthase (NADPH) small chain: FZ934_13455.
5-Oxopentanoate <=> Glutarate. 5-Oxopentanoate + NAD+ + H2O <=> Glutarate + NADH + H+ (R02401, EC 1.2.1.20). Catalysed by succinate-semialdehyde dehydrogenase / glutarate-semialdehyde dehydrogenase: FZ934_17010, FZ934_24960, FZ934_26990.
Glutarate <=> Glutaryl-CoA. Glutarate + Succinyl-CoA <=> Glutaryl-CoA + Succinate (R13035, EC 2.8.3.-). Catalysed by glutaryl-CoA transferase: FZ934_09755.
Glutaryl-CoA <=> Crotonoyl-CoA. Glutaryl-CoA + Electron-transferring flavoprotein <=> Crotonoyl-CoA + Reduced electron-transferring flavoprotein + CO2 (R02488, EC 1.3.8.6). Catalysed by glutaryl-CoA dehydrogenase: FZ934_25360.
D-Lysine <=> 6-Amino-2-oxohexanoate (R13034). Catalysed by D-lysine oxidase: FZ934_00090, FZ934_00935.
L-Pipecolate <=> (S)-2,3,4,5-Tetrahydropyridine-2-carboxylate. (S)-2,3,4,5-Tetrahydropyridine-2-carboxylate <=> L-Pipecolate (R08414). Catalysed by L-pipecolate oxidase: FZ934_15665.
L-2-Aminoadipate 6-semialdehyde <=> L-2-Aminoadipate (R13037). Catalysed by L-aminoadipate-semialdehyde dehydrogenase: FZ934_15660, FZ934_24260.
2-Oxoadipate <=> (R)-2-Hydroxyglutarate. 2-Oxoadipate + Oxygen <=> (R)-2-Hydroxyglutarate + CO2 (R13011, EC 1.13.11.93). Catalysed by 2-oxoadipate dioxygenase/decarboxylase: FZ934_15670, FZ934_24265.
(R)-2-Hydroxyglutarate <=> 2-Oxoglutarate (R13036, EC 1.1.-.-). Catalysed by (R)-2-hydroxyglutarate dehydrogenase: FZ934_24250.
Glycine <=> L-Serine. 5,10-Methylenetetrahydrofolate + Glycine + H2O <=> Tetrahydrofolate + L-Serine (R00945, EC 2.1.2.1). Catalysed by glycine hydroxymethyltransferase: FZ934_04130.
Hydroxypyruvate <=> D-Glycerate. D-Glycerate + NAD+ <=> Hydroxypyruvate + NADH + H+ (R01388, EC 1.1.1.26). Catalysed by glyoxylate reductase: FZ934_16745.
D-Glycerate <=> 2-Phospho-D-glycerate. D-Glycerate + ATP <=> 2-Phospho-D-glycerate + ADP (R08572, EC 2.7.1.165). Catalysed by glycerate 2-kinase: FZ934_25985.
2-Phospho-D-glycerate <=> Phosphoenolpyruvate. 2-Phospho-D-glycerate <=> Phosphoenolpyruvate + H2O (R00658, EC 4.2.1.11). Catalysed by enolase 1/2/3: FZ934_06065.
trans-Cinnamate <=> cis-3-(3-Carboxyethenyl)-3,5-cyclohexadiene-1,2-diol. trans-Cinnamate + Oxygen + NADH + H+ <=> cis-3-(3-Carboxyethenyl)-3,5-cyclohexadiene-1,2-diol + NAD+ (R06783, EC 1.14.12.19). Catalysed by 3-phenylpropionate/trans-cinnamate dioxygenase ferredoxin reductase component: FZ934_03410, FZ934_08310, FZ934_26505, FZ934_26680; 3-phenylpropionate/trans-cinnamate dioxygenase ferredoxin component: FZ934_08305, FZ934_26515, FZ934_26685.
Acetate <=> Acetyl-CoA. ATP + Acetate + CoA <=> AMP + Diphosphate + Acetyl-CoA (R00235, EC 6.2.1.1). Catalysed by acetyl-CoA synthetase: FZ934_14770.
Formate + Tetrahydrofolate <=> 10-Formyltetrahydrofolate. Tetrahydrofolate + Formate + ATP <=> ADP + Orthophosphate + 10-Formyltetrahydrofolate (R00943, EC 6.3.4.3). Catalysed by formate--tetrahydrofolate ligase: FZ934_10575.
10-Formyltetrahydrofolate <=> 5,10-Methenyltetrahydrofolate. 5,10-Methenyltetrahydrofolate + H2O <=> 10-Formyltetrahydrofolate + H+ (R01655, EC 3.5.4.9). Catalysed by methylenetetrahydrofolate dehydrogenase (NADP+) / methenyltetrahydrofolate cyclohydrolase: folD (FZ934_00725), folD (FZ934_04235), folD (FZ934_21365).
5,10-Methenyltetrahydrofolate <=> 5,10-Methylenetetrahydrofolate. 5,10-Methylenetetrahydrofolate + NADP+ <=> 5,10-Methenyltetrahydrofolate + NADPH (R01220, EC 1.5.1.5). Catalysed by methylenetetrahydrofolate dehydrogenase (NADP+) / methenyltetrahydrofolate cyclohydrolase: folD.
5,10-Methylenetetrahydrofolate <=> 5-Methyltetrahydrofolate. 5-Methyltetrahydrofolate + NAD+ <=> 5,10-Methylenetetrahydrofolate + NADH + H+ (R07168, EC 1.5.1.54). Catalysed by methylenetetrahydrofolate reductase (NADH): metF (FZ934_09720).
5-Aminopentanal <=> 5-Aminopentanoate. 5-Aminopentanal + NAD+ + H2O <=> 5-Aminopentanoate + NADH + H+ (R12215, EC 1.2.1.19). Catalysed by aminobutyraldehyde dehydrogenase: FZ934_14120.
(2R)-3-Sulfolactate <=> 3-Sulfopyruvate. (2R)-3-Sulfolactate + NAD+ <=> 3-Sulfopyruvate + NADH + H+ (R07136, EC 1.1.1.37). Catalysed by malate dehydrogenase: mdh.
3-Sulfopyruvate <=> Sulfoacetaldehyde. 3-Sulfopyruvate <=> Sulfoacetaldehyde + CO2 (R05774, EC 4.1.1.79). Catalysed by sulfopyruvate decarboxylase subunit alpha: FZ934_19565; sulfopyruvate decarboxylase subunit beta: FZ934_19570.
D-Galactonate <=> 2-Dehydro-3-deoxy-D-galactonate. D-Galactonate <=> 2-Dehydro-3-deoxy-D-galactonate + H2O (R03033, EC 4.2.1.6). Catalysed by galactonate dehydratase: dgoD (FZ934_22835), FZ934_24230.
L-Aspartate <=> 4-Phospho-L-aspartate. ATP + L-Aspartate <=> ADP + 4-Phospho-L-aspartate (R00480, EC 2.7.2.4). Catalysed by aspartate kinase: FZ934_14660.
2-Hydroxy-5-carboxymethylmuconate semialdehyde <=> 5-Carboxymethyl-2-hydroxymuconate. 2-Hydroxy-5-carboxymethylmuconate semialdehyde + NAD+ + H2O <=> 5-Carboxymethyl-2-hydroxymuconate + NADH + H+ (R04418, EC 1.2.1.60). Catalysed by 5-carboxymethyl-2-hydroxymuconic-semialdehyde dehydrogenase: hpaE (FZ934_23295).
5-Carboxymethyl-2-hydroxymuconate <=> 5-Carboxy-2-oxohept-3-enedioate (R04379, EC 5.3.3.10). Catalysed by 5-carboxymethyl-2-hydroxymuconate isomerase: FZ934_23300.
3-Oxopropanoate <=> Acetyl-CoA. 3-Oxopropanoate + CoA + NAD+ <=> Acetyl-CoA + CO2 + NADH + H+ (R00705, EC 1.2.1.18, 1.2.1.27). Catalysed by malonate-semialdehyde dehydrogenase (acetylating) / methylmalonate-semialdehyde dehydrogenase: FZ934_00895.
3-Oxopropanoate <=> Acetyl-CoA. 3-Oxopropanoate + CoA + NADP+ <=> Acetyl-CoA + CO2 + NADPH + H+ (R00706, EC 1.2.1.18). Catalysed by malonate-semialdehyde dehydrogenase (acetylating) / methylmalonate-semialdehyde dehydrogenase: FZ934_00895.
Oxaloacetate <=> Phosphoenolpyruvate. ATP + Oxaloacetate <=> ADP + Phosphoenolpyruvate + CO2 (R00341, EC 4.1.1.49). Catalysed by phosphoenolpyruvate carboxykinase (ATP): FZ934_16555.
Sulfate <=> Adenylyl sulfate. ATP + Sulfate <=> Diphosphate + Adenylyl sulfate (R00529, EC 2.7.7.4). Catalysed by sulfate adenylyltransferase subunit 1: cysN (FZ934_02315); sulfate adenylyltransferase subunit 2: cysD (FZ934_02320).
3'-Phosphoadenylyl sulfate <=> Sulfite. Thioredoxin + 3'-Phosphoadenylyl sulfate <=> Thioredoxin disulfide + Sulfite + Adenosine 3',5'-bisphosphate (R02021, EC 1.8.4.8). Catalysed by phosphoadenosine phosphosulfate reductase: FZ934_02325.
Sulfite <=> Hydrogen sulfide. Hydrogen sulfide + 3 NADP+ + 3 H2O <=> Sulfite + 3 NADPH + 3 H+ (R00858, EC 1.8.1.2). Catalysed by sulfite reductase (NADPH) hemoprotein beta-component: FZ934_06205.
2-Oxo-2,3-dihydrofuran-5-acetate <=> 3-Oxoadipate. 2-Oxo-2,3-dihydrofuran-5-acetate + H2O <=> 3-Oxoadipate (R02991, EC 3.1.1.24). Catalysed by 3-oxoadipate enol-lactonase: pcaD (FZ934_25760).
3-(Methylthio)propanoyl-CoA <=> 3-(Methylthio)acryloyl-CoA. 3-(Methylthio)propanoyl-CoA + Acceptor <=> 3-(Methylthio)acryloyl-CoA + Reduced acceptor (R11130, EC 1.3.99.41). Catalysed by 3-(methylsulfanyl)propanoyl-CoA dehydrogenase: FZ934_00185.
(Z)-But-2-ene-1,2,3-tricarboxylate <=> (2S,3R)-3-Hydroxybutane-1,2,3-tricarboxylate. (2S,3R)-3-Hydroxybutane-1,2,3-tricarboxylate <=> (Z)-But-2-ene-1,2,3-tricarboxylate + H2O (R04425, EC 4.2.1.99). Catalysed by aconitate hydratase 2 / 2-methylisocitrate dehydratase: FZ934_22290; aconitate hydratase A / 2-methylisocitrate dehydratase: acnA.
Acetaldehyde <=> Acetate. Acetaldehyde + NAD+ + H2O <=> Acetate + NADH + H+ (R00710, EC 1.2.1.3). Catalysed by aldehyde dehydrogenase (NAD+): FZ934_20125, FZ934_21250, FZ934_25625.
Acetaldehyde <=> Acetate. Acetaldehyde + NADP+ + H2O <=> Acetate + NADPH + H+ (R00711, EC 1.2.1.-). Catalysed by aldehyde dehydrogenase: FZ934_09810.
Glycolate <=> Glyoxylate. Glycolate + Oxygen <=> Glyoxylate + Hydrogen peroxide (R00475, EC 1.1.3.15). Catalysed by glycolate dehydrogenase FAD-linked subunit: FZ934_01095; glycolate dehydrogenase FAD-binding subunit: FZ934_01100; glycolate dehydrogenase iron-sulfur subunit: glcF (FZ934_01105).
Glycolate <=> Glyoxylate. Glycolate + Acceptor <=> Glyoxylate + Reduced acceptor (R00476, EC 1.1.99.14). Catalysed by glycolate dehydrogenase FAD-linked subunit: FZ934_01095; glycolate dehydrogenase FAD-binding subunit: FZ934_01100; glycolate dehydrogenase iron-sulfur subunit: glcF.
Glycolate <=> Glyoxylate. Glycolate + NAD+ <=> Glyoxylate + NADH + H+ (R00717, EC 1.1.1.26). Catalysed by glyoxylate reductase: FZ934_16745.
(S)-Malate <=> Glyoxylate. (S)-Malate + CoA <=> Acetyl-CoA + H2O + Glyoxylate (R00472, EC 2.3.3.9). Catalysed by malate synthase: FZ934_16635.
Pyruvate <=> Phosphoenolpyruvate. ATP + Pyruvate <=> ADP + Phosphoenolpyruvate (R00200, EC 2.7.1.40). Catalysed by pyruvate kinase: pyk (FZ934_13270).
Pyruvate <=> Acetyl-CoA. Pyruvate + CoA + NAD+ <=> Acetyl-CoA + CO2 + NADH + H+ (R00209, EC 1.2.1.104). Catalysed by pyruvate dehydrogenase E1 component subunit alpha: pdhA (FZ934_06075); pyruvate dehydrogenase E1 component subunit beta: FZ934_06080; dihydrolipoyl dehydrogenase: lpdA (FZ934_06100), FZ934_15085, lpdA (FZ934_27360); pyruvate dehydrogenase E2 component (dihydrolipoyllysine-residue acetyltransferase): FZ934_06085.
Pyruvate + Succinate semialdehyde <=> 2,4-Dihydroxyhept-2-enedioate. Succinate semialdehyde + Pyruvate <=> 2,4-Dihydroxyhept-2-enedioate (R01647, EC 4.1.2.52). Catalysed by 4-hydroxy-2-oxoheptanedioate aldolase: FZ934_19905, hpaI (FZ934_23270), FZ934_24955, FZ934_26965.
Succinate semialdehyde <=> Succinate. Succinate semialdehyde + NAD+ + H2O <=> Succinate + NADH + H+ (R00713, EC 1.2.1.16). Catalysed by succinate-semialdehyde dehydrogenase / glutarate-semialdehyde dehydrogenase: FZ934_17010, FZ934_24960, FZ934_26990.
Succinate semialdehyde <=> Succinate. Succinate semialdehyde + NADP+ + H2O <=> Succinate + NADPH + H+ (R00714, EC 1.2.1.16, 1.2.1.79). Catalysed by succinate-semialdehyde dehydrogenase / glutarate-semialdehyde dehydrogenase: FZ934_17010, FZ934_24960, FZ934_26990.
(S)-3-Hydroxybutanoyl-CoA <=> Acetoacetyl-CoA. (S)-3-Hydroxybutanoyl-CoA + NADP+ <=> Acetoacetyl-CoA + NADPH + H+ (R01976, EC 1.1.1.157). Catalysed by 3-hydroxybutyryl-CoA dehydrogenase: FZ934_14875.
L-Glutamate <=> L-Glutamine. 2 L-Glutamate + NADP+ <=> L-Glutamine + 2-Oxoglutarate + NADPH + H+ (R00114, EC 1.4.1.13). Catalysed by glutamate synthase (NADPH) large chain: gltB; glutamate synthase (NADPH) small chain: FZ934_13455.
2-Oxoglutarate <=> Succinyl-CoA. 2-Oxoglutarate + CoA + NAD+ <=> Succinyl-CoA + CO2 + NADH + H+ (R08549, EC 1.2.1.105). Catalysed by 2-oxoglutarate dehydrogenase E1 component: FZ934_09625, FZ934_15110; dihydrolipoyl dehydrogenase: lpdA, FZ934_15085; 2-oxoglutarate dehydrogenase E2 component (dihydrolipoamide succinyltransferase): odhB (FZ934_15105).
4-Aminobutanoate <=> Succinate semialdehyde. 4-Aminobutanoate + 2-Oxoglutarate <=> Succinate semialdehyde + L-Glutamate (R01648, EC 2.6.1.19). Catalysed by 4-aminobutyrate aminotransferase: FZ934_17005.
L-Glutamate <=> L-Glutamyl-tRNA(Glu). tRNA(Glu) + L-Glutamate + ATP <=> L-Glutamyl-tRNA(Glu) + Diphosphate + AMP (R05578, EC 6.1.1.17). Catalysed by glutamyl-tRNA synthetase: FZ934_14080.
(S)-4-Amino-5-oxopentanoate <=> 5-Aminolevulinate. 5-Aminolevulinate <=> (S)-4-Amino-5-oxopentanoate (R02272, EC 5.4.3.8). Catalysed by glutamate-1-semialdehyde 2,1-aminomutase: FZ934_17450.
5-Aminolevulinate <=> Porphobilinogen. 2 5-Aminolevulinate <=> Porphobilinogen + 2 H2O (R00036, EC 4.2.1.24). Catalysed by porphobilinogen synthase: hemB (FZ934_04110).
Porphobilinogen <=> Hydroxymethylbilane. 4 Porphobilinogen + H2O <=> Hydroxymethylbilane + 4 Ammonia (R00084, EC 2.5.1.61). Catalysed by hydroxymethylbilane synthase: hemC (FZ934_15195), hemC (FZ934_20700).
